Cardiolipin Biosynthesis CL(12:0/a-17:0/i-17:0/20:0) (SMP0619382)

Organism: Rattus norvegicus
Category: Metabolite Pathway / Metabolic
Propagated by homology from SMP0192507

Description
Cardiolipin (CL) is an important component of the inner mitochondrial membrane where it constitutes about 20% of the total lipid composition. It is essential for the optimal function of numerous enzymes that are involved in mitochondrial energy metabolism (Wikipedia). Cardiolipin biosynthesis occurs mainly in the mitochondria, but there also exists an alternative synthesis route for CDP-diacylglycerol that takes place in the endoplasmic reticulum. This second route may supplement this pathway. All membrane-localized enzymes are coloured dark green in the image. First, dihydroxyacetone phosphate (or glycerone phosphate) from glycolysis is used by the cytosolic enzyme glycerol-3-phosphate dehydrogenase [NAD(+)] to synthesize sn-glycerol 3-phosphate. Second, the mitochondrial outer membrane enzyme glycerol-3-phosphate acyltransferase esterifies an acyl-group to the sn-1 position of sn-glycerol 3-phosphate to form 1-acyl-sn-glycerol 3-phosphate (lysophosphatidic acid or LPA). Third, the enzyme 1-acyl-sn-glycerol-3-phosphate acyltransferase converts LPA into phosphatidic acid (PA or 1,2-diacyl-sn-glycerol 3-phosphate) by esterifying an acyl-group to the sn-2 position of the glycerol backbone. PA is then transferred to the inner mitochondrial membrane to continue cardiolipin synthesis. Fourth, magnesium-dependent phosphatidate cytidylyltransferase catalyzes the conversion of PA into CDP-diacylglycerol. Fifth, CDP-diacylglycerol--glycerol-3-phosphate 3-phosphatidyltransferase synthesizes phosphatidylglycerophosphate (PGP). Sixth, phosphatidylglycerophosphatase and protein-tyrosine phosphatase dephosphorylates PGP to form phosphatidylglycerol (PG). Last, cardiolipin synthase catalyzes the synthesis of cardiolipin by transferring a phosphatidyl group from a second CDP-diacylglycerol to PG. It requires a divalent metal cation cofactor.

References
PMID 15057822, PMID 22673903, PMID 15489334, PMID 15632090